Pyrimidine catabolism in Vibrio parahaemolyticus FORC 008
Subsystem of AGORA2 Vibrio parahaemolyticus FORC 008, a genome-scale metabolic model of Vibrio parahaemolyticus FORC 008, version 2.01. It holds 12 reactions and 10 genes.

- cytosine + H2O + H+ -> Ammonium + uracil in the cytosol. Cytosine Deaminase (EC 3.5.4.1), encoded by Vibrio_parahaemolyticus_FORC_008__.RAST.CDS.4294. Rhea 20608; KEGG R00974; MetaNetX MNXR96927.
- phosphate + Uridine <-> alpha-D-Ribose 1-phosphate + uracil in the cytosol. Pyrimidine-Nucleoside Phosphorylase (Uracil) (EC 2.4.2.2, 2.4.2.3), encoded by Vibrio_parahaemolyticus_FORC_008__.RAST.CDS.2094. Rhea 24391; KEGG R01876; MetaNetX MNXR103377.
- dCMP + H2O + H+ <-> dUMP + Ammonium in the cytosol. DCMP Deaminase (EC 3.5.4.12), encoded by Vibrio_parahaemolyticus_FORC_008__.RAST.CDS.4243. Rhea 22927; KEGG R01663; MetaNetX MNXR97185.
- dUMP + H2O -> Deoxyuridine + phosphate in the cytosol. 5-Nucleotidase (dUMP) (EC 3.1.3.5, 3.1.3.89), encoded by (Vibrio_parahaemolyticus_FORC_008__.RAST.CDS.2291 or Vibrio_parahaemolyticus_FORC_008__.RAST.CDS.3878 or Vibrio_parahaemolyticus_FORC_008__.RAST.CDS.3333 or Vibrio_parahaemolyticus_FORC_008__.RAST.CDS.1865) or Vibrio_parahaemolyticus_FORC_008__.RAST.CDS.470. Rhea 29358; KEGG R02102; MetaNetX MNXR102028.
- 5-Methylcytosine + H2O + H+ -> Ammonium + Thymine in the cytosol. 5-Methylcytosine aminohydrolase (EC 3.5.4.1), encoded by Vibrio_parahaemolyticus_FORC_008__.RAST.CDS.4294. MetaNetX MNXR83288.
- phosphate + Thymidine <-> 2-Deoxy-D-ribose 1-phosphate + Thymine in the cytosol. Thymidine Phosphorylase (EC 2.4.2.2, 2.4.2.4), encoded by Vibrio_parahaemolyticus_FORC_008__.RAST.CDS.589. KEGG R01570; MetaNetX MNXR104887.
- H2O + UMP -> phosphate + Uridine in the cytosol. 5-Nucleotidase (UMP) (EC 3.1.3.5), encoded by Vibrio_parahaemolyticus_FORC_008__.RAST.CDS.3333 or Vibrio_parahaemolyticus_FORC_008__.RAST.CDS.1865 or Vibrio_parahaemolyticus_FORC_008__.RAST.CDS.2291 or Vibrio_parahaemolyticus_FORC_008__.RAST.CDS.3878. Rhea 29362; KEGG R00963; MetaNetX MNXR102032.
- dCMP + H2O -> Deoxycytidine + phosphate in the cytosol. 5-Nucleotidase (dCMP) (EC 3.1.3.5, 3.1.3.89), encoded by Vibrio_parahaemolyticus_FORC_008__.RAST.CDS.1865 or Vibrio_parahaemolyticus_FORC_008__.RAST.CDS.3333 or Vibrio_parahaemolyticus_FORC_008__.RAST.CDS.2291 or Vibrio_parahaemolyticus_FORC_008__.RAST.CDS.3878. Rhea 29366; KEGG R01664; MetaNetX MNXR102033.
- Deoxycytidine + H2O + H+ -> Deoxyuridine + Ammonium in the cytosol. Deoxycytidine Deaminase (EC 3.5.4.5), encoded by Vibrio_parahaemolyticus_FORC_008__.RAST.CDS.1771. Rhea 13436; KEGG R02485; MetaNetX MNXR97207.
- CMP + H2O -> Cytidine + phosphate in the cytosol. 5-Nucleotidase (CMP) (EC 3.1.3.5, 3.1.3.91), encoded by Vibrio_parahaemolyticus_FORC_008__.RAST.CDS.2291 or Vibrio_parahaemolyticus_FORC_008__.RAST.CDS.3878 or Vibrio_parahaemolyticus_FORC_008__.RAST.CDS.3333 or Vibrio_parahaemolyticus_FORC_008__.RAST.CDS.1865. Rhea 29370; KEGG R00511; MetaNetX MNXR102034.
- Cytidine + H2O + H+ -> Ammonium + Uridine in the cytosol. Cytidine Deaminase (EC 3.5.4.5), encoded by Vibrio_parahaemolyticus_FORC_008__.RAST.CDS.1771. Rhea 16072; KEGG R01878; MetaNetX MNXR97039.
- dTMP + H2O -> phosphate + Thymidine in the cytosol. 5-Nucleotidase (dTMP) (EC 3.1.3.35, 3.1.3.5, 3.1.3.89), encoded by Vibrio_parahaemolyticus_FORC_008__.RAST.CDS.3878 or Vibrio_parahaemolyticus_FORC_008__.RAST.CDS.2291 or Vibrio_parahaemolyticus_FORC_008__.RAST.CDS.3333 or Vibrio_parahaemolyticus_FORC_008__.RAST.CDS.1865. Rhea 11083; KEGG R01569; MetaNetX MNXR102035.